Generated by homology with MetaCyc database (JunGeng/Microbiota-D3): detoxification of reactive carbonyls in chloroplasts
Organism: Ruminococcaceae bacterium D16
5 reactions and 1 gene.

reaction | equation | compartment | EC | gene rule | PMID
RXN-12296: trans-4-hexen-3-one reductase | trans-4-hexen-3-one + NADPH + H+ → hexan-3-one + NADP+ | system | - | WP_008980772.1 | 21169366
RXN-12295: 1-penten-3-one reductase | pent-1-en-3-one + NADPH + H+ → 1-pentan-3-one + NADP+ | system | - | WP_008980772.1 | 21169366
RXN-12293: but-1-en-3-one reductase | but-3-en-2-one + NADPH + H+ → butan-2-one + NADP+ | system | - | WP_008980772.1 | 21169366
RXN-12292: crotonaldehyde redutase | (Z)-but-2-enal + NADPH + H+ → butan-1-al + NADP+ | system | - | WP_008980772.1 | 21169366
RXN-12281: acrolein reductase | acrolein + NADPH + H+ → 1-propanal + NADP+ | system | - | WP_008980772.1 | 21169366